One subsystem of 1003201.3 (emmamglass/PATHGENN), a genome-scale metabolic model of Rickettsia typhi str. TH1527: 3 reactions and 3 genes.
The model file names no subsystems; reactions are grouped by the subsystem or pathway that their identifiers have in BiGG, VMH, KEGG or MetaCyc, so a group may be only a fragment of its pathway.
The model names genes by KEGG entries, such as jan:Jann_0873. These are probably homologs, not this organism's own genes.

reaction | equation | compartment | EC | gene rule | PMID
L-Fuculose-1-Phosphate Lactaldehyde-Lyase | L-Fuculose1-phosphate ⇌ Glycerone-phosphate + L-Lactaldehyde | cytosol | 4.1.2.17 | jan:Jann_0873 | -
D-Allose-6-Phosphate Aldose-Ketose-Isomerase | D-Allose 6-phosphate ⇌ Allulose 6-phosphate | cytosol | 5.3.1.- | rpr:RP299 | -
D-Mannose 6-phosphate 1,6-phosphomutase | D-Mannose1-phosphate ⇌ D-mannose-6-phosphate | cytosol | 5.4.2.8 | rty:RT0494 | -

Subsystem: Fructose and mannose metabolism